AGORA2 Fusobacterium ulcerans ATCC 49185: Transport, periplasmatic (part 2 of 2)
Organism: Fusobacterium ulcerans ATCC 49185
318 reactions.

158. Glycylproline diffusion extracellular to periplasm (GLYPROtex)
   Glycylproline [extracellular space] ⇌ Glycylproline [periplasm]

159. Glycyl-L-proline transport via ABC system, periplasmatic (GLYPROabcpp)
   ATP [cytosol] + Glycylproline [periplasm] + H2O [cytosol] → ADP [cytosol] + Glycylproline [cytosol] + H+ [cytosol] + phosphate [cytosol]

160. Glycyl-L-tyrosine diffusion extracellular to periplasm (GLYTYRtex)
   Glycyl-L-tyrosine [extracellular space] ⇌ Glycyl-L-tyrosine [periplasm]

161. Glycyl-L-tyrosine transport via ABC system, periplasmatic (GLYTYRabcpp)
   ATP [cytosol] + Glycyl-L-tyrosine [periplasm] + H2O [cytosol] → ADP [cytosol] + Glycyl-L-tyrosine [cytosol] + H+ [cytosol] + phosphate [cytosol]

162. Glycine diffusion extracellular to periplasm (GLYtex)
   Glycine [extracellular space] ⇌ Glycine [periplasm]

163. glycine reversible transport via sodium symport, periplasmatic (GLYt4rpp)
   Glycine [periplasm] + Sodium [periplasm] ⇌ Glycine [cytosol] + Sodium [cytosol]

164. Water diffusion extracellular to periplasm (H2Otex)
   H2O [extracellular space] ⇌ H2O [periplasm]

165. H2O Transport via Diffusion, periplasmatic (H2Otpp)
   H2O [periplasm] ⇌ H2O [cytosol]

166. Hydrogen sulfide diffusion extracellular to periplasm (H2Stex)
   Hydrogen sulfide [extracellular space] ⇌ Hydrogen sulfide [periplasm]

167. h2s transport (diffusion), periplasmatic (H2Stpp)
   Hydrogen sulfide [periplasm] ⇌ Hydrogen sulfide [cytosol]

168. hexanesulfonate diffusion extracellular to periplasm (HEXStex)
   hexanesulfonate [extracellular space] ⇌ hexanesulfonate [periplasm]

169. hexanesulfonate transport via ABC system, periplasmatic (HEXSabcpp)
   ATP [cytosol] + H2O [cytosol] + hexanesulfonate [periplasm] → ADP [cytosol] + H+ [cytosol] + hexanesulfonate [cytosol] + phosphate [cytosol]

170. Mercury (Hg+2) ABC transporter, periplasmatic (HG2abcpp)
   ATP [cytosol] + H2O [cytosol] + Hg2+ [cytosol] → ADP [cytosol] + H+ [cytosol] + Hg2+ [periplasm] + phosphate [cytosol]

171. Hg2+ diffusion extracellular to periplasm (HG2tex)
   Hg2+ [extracellular space] ⇌ Hg2+ [periplasm]

172. L-histidine diffusion extracellular to periplasm (HIS_Ltex)
   L-histidine [extracellular space] ⇌ L-histidine [periplasm]

173. L-histidine reversible transport via proton symport, periplasmatic (HISt2rpp)
   H+ [periplasm] + L-histidine [periplasm] ⇌ H+ [cytosol] + L-histidine [cytosol]

174. Hypoxanthine diffusion extracellular to periplasm (HXANtex)
   Hypoxanthine [extracellular space] ⇌ Hypoxanthine [periplasm]

175. Hypoxanthine Transport, periplasmatic (HYXNtpp)
   Hypoxanthine [periplasm] ⇌ Hypoxanthine [cytosol]

176. proton diffusion extracellular to periplasm (Htex)
   H+ [extracellular space] ⇌ H+ [periplasm]

177. L-isoleucine diffusion extracellular to periplasm (ILE_Ltex)
   L-isoleucine [extracellular space] ⇌ L-isoleucine [periplasm]

178. L-isoleucine transport via ABC system, periplasmatic (ILEabcpp)
   ATP [cytosol] + H2O [cytosol] + L-isoleucine [periplasm] → ADP [cytosol] + H+ [cytosol] + L-isoleucine [cytosol] + phosphate [cytosol]

179. L-isoleucine reversible transport via proton symport, periplasmatic (ILEt2rpp)
   H+ [periplasm] + L-isoleucine [periplasm] ⇌ H+ [cytosol] + L-isoleucine [cytosol]

180. Transport of L-Isoleucine  via Sodium Symport, periplasmatic (ILEt4pp)
   L-isoleucine [periplasm] + Sodium [periplasm] → L-isoleucine [cytosol] + Sodium [cytosol]

181. Indole diffusion extracellular to periplasm (INDOLEtex)
   Indole [extracellular space] ⇌ Indole [periplasm]

182. Indole transport via proton symport, reversible, periplasmatic (INDOLEt2rpp)
   H+ [periplasm] + Indole [periplasm] ⇌ H+ [cytosol] + Indole [cytosol]

183. Isethionic acid diffusion extracellular to periplasm (ISETACtex)
   Isethionic acid [extracellular space] ⇌ Isethionic acid [periplasm]

184. isethionate transport via ABC system, periplasmatic (ISETACabcpp)
   ATP [cytosol] + H2O [cytosol] + Isethionic acid [periplasm] → ADP [cytosol] + H+ [cytosol] + Isethionic acid [cytosol] + phosphate [cytosol]

185. potassium diffusion extracellular to periplasm (Ktex)
   potassium [extracellular space] ⇌ potassium [periplasm]

186. potassium transport via uniport reversible (facilitated diffusion), periplasmatic (Kt1rpp)
   potassium [periplasm] ⇌ potassium [cytosol]

187. potassium proton antiporter irreversible, periplasmatic (Kt3pp)
   H+ [periplasm] + potassium [cytosol] → H+ [cytosol] + potassium [periplasm]

188. D-lactate diffusion extracellular to periplasm (LAC_Dtex)
   D-lactate [extracellular space] ⇌ D-lactate [periplasm]

189. D-Lactate Transport via Proton Symport, periplasmatic (D_LACt2pp)
   H+ [periplasm] + D-lactate [periplasm] ⇌ H+ [cytosol] + D-lactate [cytosol]

190. Na+ lactate / malate H+ antiporter, periplasmatic (MALLACDtpp)
   H+ [cytosol] + D-lactate [periplasm] + L-malate [cytosol] + Sodium [periplasm] ⇌ H+ [periplasm] + D-lactate [cytosol] + L-malate [periplasm] + Sodium [cytosol]

191. malate-H+/na1[c]-lactate antiporter, periplasmatic (L_LACNa1tpp)
   2 H+ [periplasm] + L-lactate [cytosol] + L-malate [periplasm] + Sodium [cytosol] ⇌ 2 H+ [cytosol] + L-lactate [periplasm] + L-malate [cytosol] + Sodium [periplasm]

192. L-lactate diffusion extracellular to periplasm (LAC_Ltex)
   L-lactate [extracellular space] ⇌ L-lactate [periplasm]

193. na1[c]/malate symporter, periplasmatic (MALNAtpp)
   L-malate [periplasm] + Sodium [periplasm] ⇌ L-malate [cytosol] + Sodium [cytosol]

194. (S)-malate(2-) diffusion extracellular to periplasm (MAL_Ltex)
   L-malate [extracellular space] ⇌ L-malate [periplasm]

195. L-cysteate(1-) diffusion extracellular to periplasm (LCYSTtex)
   L-cysteate(1-) [extracellular space] ⇌ L-cysteate(1-) [periplasm]

196. L-cysteate transport via ABC system, periplasmatic (LCYSTabcpp)
   L-cysteate(1-) [periplasm] + ATP [cytosol] + H2O [cytosol] → L-cysteate(1-) [cytosol] + ADP [cytosol] + H+ [cytosol] + phosphate [cytosol]

197. L-leucine diffusion extracellular to periplasm (LEU_Ltex)
   L-leucine [extracellular space] ⇌ L-leucine [periplasm]

198. L-leucine transport via ABC system, periplasmatic (LEUabcpp)
   ATP [cytosol] + H2O [cytosol] + L-leucine [periplasm] → ADP [cytosol] + H+ [cytosol] + L-leucine [cytosol] + phosphate [cytosol]

199. L-leucine reversible transport via proton symport, periplasmatic (LEUt2rpp)
   H+ [periplasm] + L-leucine [periplasm] ⇌ H+ [cytosol] + L-leucine [cytosol]

200. Transport of L-Leucine via Sodium Symport, periplasmatic (LEUt4pp)
   L-leucine [periplasm] + Sodium [periplasm] → L-leucine [cytosol] + Sodium [cytosol]

201. L-lysine diffusion extracellular to periplasm (LYS_Ltex)
   L-lysine [extracellular space] ⇌ L-lysine [periplasm]

202. L-lysine reversible transport via proton symport, periplasmatic (LYSt2rpp)
   H+ [periplasm] + L-lysine [periplasm] ⇌ H+ [cytosol] + L-lysine [cytosol]

203. L-lysine transport out via proton antiport (cytoplasm to extracellular), periplasmatic (LYSt3pp)
   H+ [periplasm] + L-lysine [cytosol] → H+ [cytosol] + L-lysine [periplasm]

204. Maltohexaose diffusion extracellular to periplasm (MALTHXtex)
   Maltohexaose [extracellular space] ⇌ Maltohexaose [periplasm]

205. maltohexaose transport via ABC system, periplasmatic (MALTHXabcpp)
   ATP [cytosol] + H2O [cytosol] + Maltohexaose [periplasm] → ADP [cytosol] + H+ [cytosol] + Maltohexaose [cytosol] + phosphate [cytosol]

206. maltotriose diffusion extracellular to periplasm (MALTTRtex)
   maltotriose [extracellular space] ⇌ maltotriose [periplasm]

207. Maltotriose transport via ABC system, periplasmatic (MALTTRabcpp), EC 3.6.3
   ATP [cytosol] + H2O [cytosol] + maltotriose [periplasm] → ADP [cytosol] + H+ [cytosol] + maltotriose [cytosol] + phosphate [cytosol]

208. Maltose diffusion extracellular to periplasm (MALTtex)
   Maltose [extracellular space] ⇌ Maltose [periplasm]

209. maltose transport via ABC system, periplasmatic (MALTabcpp), EC 3.6.3.19
   ATP [cytosol] + H2O [cytosol] + Maltose [periplasm] → ADP [cytosol] + H+ [cytosol] + Maltose [cytosol] + phosphate [cytosol]

210. maltose transport via PEP:Pyr PTS, periplasmatic (MALTptspp)
   Maltose [periplasm] + Phosphoenolpyruvate [cytosol] → Maltose 6-phosphate [cytosol] + Pyruvate [cytosol]

211. D-Mannose diffusion extracellular to periplasm (MANtex)
   D-Mannose [extracellular space] ⇌ D-Mannose [periplasm]

212. mannose transport via ABC transporter, periplasmatic (MANabcpp)
   ATP [cytosol] + H2O [cytosol] + D-Mannose [periplasm] → ADP [cytosol] + H+ [cytosol] + D-Mannose [cytosol] + phosphate [cytosol]

213. methanol diffusion extracellular to periplasm (MEOHtex)
   methanol [extracellular space] ⇌ methanol [periplasm]

214. Methanol Diffusion, periplasmatic (MEOHt2pp)
   methanol [periplasm] ⇌ methanol [cytosol]

215. L-methionyl-L-alanine diffusion extracellular to periplasm (METALAtex)
   L-methionyl-L-alanine [extracellular space] ⇌ L-methionyl-L-alanine [periplasm]

216. L-methionyl-L-alanine transport via ABC system, periplasmatic (METALAabcpp)
   ATP [cytosol] + H2O [cytosol] + L-methionyl-L-alanine [periplasm] → ADP [cytosol] + H+ [cytosol] + L-methionyl-L-alanine [cytosol] + phosphate [cytosol]

217. L-methionine-R-sulfoxide diffusion extracellular to periplasm (METSOX_R_Ltex)
   L-methionine-R-sulfoxide [extracellular space] ⇌ L-methionine-R-sulfoxide [periplasm]

218. L-methionine R-oxide transport via ABC system, periplasmatic (METSOX2abcpp)
   ATP [cytosol] + H2O [cytosol] + L-methionine-R-sulfoxide [periplasm] → ADP [cytosol] + H+ [cytosol] + L-methionine-R-sulfoxide [cytosol] + phosphate [cytosol]

219. L-Methionine Sulfoxide diffusion extracellular to periplasm (METSOX_S_Ltex)
   L-Methionine Sulfoxide [extracellular space] ⇌ L-Methionine Sulfoxide [periplasm]

220. L-methionine S-oxide transport via ABC system, periplasmatic (METSOX1abcpp)
   ATP [cytosol] + H2O [cytosol] + L-Methionine Sulfoxide [periplasm] → ADP [cytosol] + H+ [cytosol] + L-Methionine Sulfoxide [cytosol] + phosphate [cytosol]

221. D-Methionine diffusion extracellular to periplasm (MET_Dtex)
   D-Methionine [extracellular space] ⇌ D-Methionine [periplasm]

222. D-methionine transport via ABC system, periplasmatic (METDabcpp)
   ATP [cytosol] + H2O [cytosol] + D-Methionine [periplasm] → ADP [cytosol] + H+ [cytosol] + D-Methionine [cytosol] + phosphate [cytosol]

223. L-methionine diffusion extracellular to periplasm (MET_Ltex)
   L-methionine [extracellular space] ⇌ L-methionine [periplasm]

224. L-methionine transport via ABC system, periplasmatic (METabcpp)
   ATP [cytosol] + H2O [cytosol] + L-methionine [periplasm] → ADP [cytosol] + H+ [cytosol] + L-methionine [cytosol] + phosphate [cytosol]

225. L-methionine reversible transport via proton symport, periplasmatic (METt2rpp)
   H+ [periplasm] + L-methionine [periplasm] ⇌ H+ [cytosol] + L-methionine [cytosol]

226. magnesium diffusion extracellular to periplasm (MG2tex)
   magnesium [extracellular space] ⇌ magnesium [periplasm]

227. magnesium transport via ABC system, periplasmatic (MG2abcpp)
   ATP [cytosol] + H2O [cytosol] + magnesium [periplasm] → ADP [cytosol] + H+ [cytosol] + magnesium [cytosol] + phosphate [cytosol]

228. magnesium transport in/out via permease (no H+), periplasmatic (MGt5pp)
   magnesium [cytosol] ⇌ magnesium [periplasm]

229. Mn2+ diffusion extracellular to periplasm (MN2tex)
   Mn2+ [extracellular space] ⇌ Mn2+ [periplasm]

230. manganese transport via ABC system, periplasmatic (MNabcpp)
   ATP [cytosol] + H2O [cytosol] + Mn2+ [periplasm] → ADP [cytosol] + H+ [cytosol] + Mn2+ [cytosol] + phosphate [cytosol]

231. 3-(n-Morpholino)Propanesulfonic Acid diffusion extracellular to periplasm (MOPStex)
   3-(n-Morpholino)Propanesulfonic Acid [extracellular space] ⇌ 3-(n-Morpholino)Propanesulfonic Acid [periplasm]

232. MOPS transport via ABC system, periplasmatic (MOPSabcpp)
   ATP [cytosol] + H2O [cytosol] + 3-(n-Morpholino)Propanesulfonic Acid [periplasm] → ADP [cytosol] + H+ [cytosol] + 3-(n-Morpholino)Propanesulfonic Acid [cytosol] + phosphate [cytosol]

233. methanesulfonate diffusion extracellular to periplasm (MSO3tex)
   methanesulfonate [extracellular space] ⇌ methanesulfonate [periplasm]

234. methanesulfonate transport via ABC system (periplasm), periplasmatic (MSO3abcpp)
   ATP [cytosol] + H2O [cytosol] + methanesulfonate [periplasm] → ADP [cytosol] + H+ [cytosol] + methanesulfonate [cytosol] + phosphate [cytosol]

235. Sodium diffusion extracellular to periplasm (NA1tex)
   Sodium [extracellular space] ⇌ Sodium [periplasm]

236. Nicotinic acid transport by proton symport reversible, periplasmatic (NACt2rpp)
   H+ [cytosol] + Nicotinate [cytosol] ⇌ H+ [periplasm] + Nicotinate [periplasm]

237. Nicotinate diffusion extracellular to periplasm (NACtex)
   Nicotinate [extracellular space] ⇌ Nicotinate [periplasm]

238. sodium transport out via proton antiport, periplasmatic (NAt3pp)
   H+ [periplasm] + Sodium [cytosol] → H+ [cytosol] + Sodium [periplasm]

239. Nitrosochloramphenicol diffusion extracellular to periplasm (NCHLPHNCLtex)
   Nitrosochloramphenicol [extracellular space] ⇌ Nitrosochloramphenicol [periplasm]

240. Nitrosochloramphenicol transport, reversible, hypothetical reaction, periplasmatic (tNCAPpp)
   Nitrosochloramphenicol [periplasm] ⇌ Nitrosochloramphenicol [cytosol]

241. Transport of Ammonium ion, periplasmatic (NH4tbpp)
   Ammonium [periplasm] ⇌ Ammonium [cytosol]

242. Ammonium diffusion extracellular to periplasm (NH4tex)
   Ammonium [extracellular space] ⇌ Ammonium [periplasm]

243. Nitrazepam, Benzalin, Neozepam diffusion extracellular to periplasm (NZPtex)
   Nitrazepam, Benzalin, Neozepam [extracellular space] ⇌ Nitrazepam, Benzalin, Neozepam [periplasm]

244. Nitrazepam transport, reversible, hypothetical reaction, periplasmatic (tNZPpp)
   Nitrazepam, Benzalin, Neozepam [periplasm] ⇌ Nitrazepam, Benzalin, Neozepam [cytosol]

245. O2 diffusion extracellular to periplasm (O2tex)
   O2 [extracellular space] ⇌ O2 [periplasm]

246. O2 Transport (Diffusion), periplasmatic (O2tpp)
   O2 [periplasm] ⇌ O2 [cytosol]

247. Lead diffusion extracellular to periplasm (PBtex)
   Lead [extracellular space] ⇌ Lead [periplasm]

248. Lead (Pb+2) ABC transporter, periplasmatic (PBtpp)
   ATP [cytosol] + H2O [cytosol] + Lead [cytosol] → ADP [cytosol] + H+ [cytosol] + Lead [periplasm] + phosphate [cytosol]

249. p-Cresol diffusion extracellular to periplasm (PCRESOLtex)
   p-Cresol [extracellular space] ⇌ p-Cresol [periplasm]

250. p-cresol transport via proton symport, periplasmatic (PCRESOLt2rpp)
   H+ [periplasm] + p-Cresol [periplasm] ⇌ H+ [cytosol] + p-Cresol [cytosol]

251. L-phenylalanine diffusion extracellular to periplasm (PHE_Ltex)
   L-phenylalanine [extracellular space] ⇌ L-phenylalanine [periplasm]

252. Pimelate diffusion extracellular to periplasm (PIMEtex)
   Pimelate [extracellular space] ⇌ Pimelate [periplasm]

253. pimelate transport via diffusion, reversible, periplasmatic (PIMEtrpp)
   Pimelate [periplasm] ⇌ Pimelate [cytosol]

254. phosphate transport via ABC system, periplasmatic (PIabcpp)
   ATP [cytosol] + H2O [cytosol] + phosphate [periplasm] → ADP [cytosol] + H+ [cytosol] + 2 phosphate [cytosol]

255. PIt7ir, periplasmatic (PIt7irpp)
   3 Sodium [periplasm] + phosphate [periplasm] → 3 Sodium [cytosol] + phosphate [cytosol]

256. hydrogenphosphate diffusion extracellular to periplasm (PItex)
   phosphate [extracellular space] ⇌ phosphate [periplasm]

257. (R)-Pantothenate diffusion extracellular to periplasm (PNTO_Rtex)
   (R)-Pantothenate [extracellular space] ⇌ (R)-Pantothenate [periplasm]

258. Pantothenate transport via ECF transporter, periplasmatic (PNTOabcpp)
   ATP [cytosol] + H2O [cytosol] + (R)-Pantothenate [periplasm] → ADP [cytosol] + H+ [cytosol] + phosphate [cytosol] + (R)-Pantothenate [cytosol]

259. Pantothenate sodium symporter, periplasmatic (PNTOt4pp)
   Sodium [periplasm] + (R)-Pantothenate [periplasm] → Sodium [cytosol] + (R)-Pantothenate [cytosol]

260. Propionate transport via proton symport reversible, periplasmatic (PPAt2rpp)
   H+ [cytosol] + Propionate [cytosol] ⇌ H+ [periplasm] + Propionate [periplasm]

261. propionate diffusion extracellular to periplasm (PPAtex)
   Propionate [extracellular space] ⇌ Propionate [periplasm]

262. L-proline diffusion extracellular to periplasm (PRO_Ltex)
   L-proline [extracellular space] ⇌ L-proline [periplasm]

263. L-proline transport via ABC system, periplasmatic (PROabcpp)
   ATP [cytosol] + H2O [cytosol] + L-proline [periplasm] → ADP [cytosol] + H+ [cytosol] + phosphate [cytosol] + L-proline [cytosol]

264. Putrescine diffusion extracellular to periplasm (PTRCtex)
   Putrescine [extracellular space] ⇌ Putrescine [periplasm]

265. Putrescine-ABC transport, periplasmatic (PTRCabcpp), EC 3.6.3.31
   ATP [cytosol] + H2O [cytosol] + Putrescine [periplasm] → ADP [cytosol] + H+ [cytosol] + phosphate [cytosol] + Putrescine [cytosol]

266. Pyridoxamine diffusion extracellular to periplasm (PYDAMtex)
   Pyridoxamine [extracellular space] ⇌ Pyridoxamine [periplasm]

267. Transport of Pyridoxamine via Diffusion, periplasmatic (PYDAMtrpp)
   Pyridoxamine [periplasm] ⇌ Pyridoxamine [cytosol]

268. Pyridoxine diffusion extracellular to periplasm (PYDXNtex)
   Pyridoxine [extracellular space] ⇌ Pyridoxine [periplasm]

269. Transport of Pyridoxine via Diffusion, periplasmatic (PYDXNtrpp)
   Pyridoxine [periplasm] ⇌ Pyridoxine [cytosol]

270. Pyridoxal diffusion extracellular to periplasm (PYDXtex)
   Pyridoxal [extracellular space] ⇌ Pyridoxal [periplasm]

271. Transport of Pyridoxal , periplasmatic (PYDXtrpp)
   Pyridoxal [periplasm] ⇌ Pyridoxal [cytosol]

272. pyruvate diffusion extracellular to periplasm (PYRtex)
   Pyruvate [extracellular space] ⇌ Pyruvate [periplasm]

273. beta-glucuronidase reaction product export R406, periplasmatic (R406tepp)
   R406 [cytosol] → R406 [periplasm]

274. R406 diffusion extracellular to periplasm (R406tex)
   R406 [extracellular space] ⇌ R406 [periplasm]

275. R788 (Fostamatinib) diffusion extracellular to periplasm (R788tex)
   R788 (Fostamatinib) [extracellular space] ⇌ R788 (Fostamatinib) [periplasm]

276. R788 (Fostamatinib) transport in via proton symport, periplasmatic (R788t2pp)
   H+ [periplasm] + R788 (Fostamatinib) [periplasm] → H+ [cytosol] + R788 (Fostamatinib) [cytosol]

277. Riboflavin diffusion extracellular to periplasm (RIBFLVtex)
   Riboflavin [extracellular space] ⇌ Riboflavin [periplasm]

278. Riboflavin transport in via sodium symport reversible, periplasmatic (RIBFLVt4pp)
   Sodium [periplasm] + Riboflavin [periplasm] ⇌ Sodium [cytosol] + Riboflavin [cytosol]

279. D-ribose diffusion extracellular to periplasm (RIB_Dtex)
   D-ribose [extracellular space] ⇌ D-ribose [periplasm]

280. D-ribose transport via ABC system, periplasmatic (RIBabcpp), EC 3.6.3.17
   ATP [cytosol] + H2O [cytosol] + D-ribose [periplasm] → ADP [cytosol] + H+ [cytosol] + phosphate [cytosol] + D-ribose [cytosol]

281. D-ribose transport out via ABC system, periplasmatic (RIBABCtepp)
   ATP [cytosol] + H2O [cytosol] + D-ribose [cytosol] → ADP [cytosol] + H+ [cytosol] + phosphate [cytosol] + D-ribose [periplasm]

282. Salicin diffusion extracellular to periplasm (SALCNtex)
   Salicin [extracellular space] ⇌ Salicin [periplasm]

283. salicin transport via PEP:Pyr PTS, periplasmatic (SALCptspp)
   Phosphoenolpyruvate [cytosol] + Salicin [periplasm] → Pyruvate [cytosol] + Salicin 6-phosphate [cytosol]

284. L-serine diffusion extracellular to periplasm (SER_Ltex)
   L-serine [extracellular space] ⇌ L-serine [periplasm]

285. L-serine reversible transport via proton symport, periplasmatic (SERt2rpp)
   H+ [periplasm] + L-serine [periplasm] ⇌ H+ [cytosol] + L-serine [cytosol]

286. sulfate diffusion extracellular to periplasm (SO4tex)
   sulfate [extracellular space] ⇌ sulfate [periplasm]

287. sulfate transport in via proton symport, periplasmatic (SO4t2pp)
   H+ [periplasm] + sulfate [periplasm] ⇌ H+ [cytosol] + sulfate [cytosol]

288. Spermidine diffusion extracellular to periplasm (SPMDtex)
   Spermidine [extracellular space] ⇌ Spermidine [periplasm]

289. spermidine transport via ABC system, periplasmatic (SPMDabcpp), EC 3.6.3.31
   ATP [cytosol] + H2O [cytosol] + Spermidine [periplasm] → ADP [cytosol] + H+ [cytosol] + phosphate [cytosol] + Spermidine [cytosol]

290. Succinate diffusion extracellular to periplasm (SUCCtex)
   Succinate [extracellular space] ⇌ Succinate [periplasm]

291. succinate transport via proton symport, periplasmatic (SUCCt2rpp)
   H+ [periplasm] + Succinate [periplasm] ⇌ H+ [cytosol] + Succinate [cytosol]

292. sulfoacetate diffusion extracellular to periplasm (SULFACtex)
   sulfoacetate [extracellular space] ⇌ sulfoacetate [periplasm]

293. sulfoacetate transport via ABC system, periplasmatic (SULFACabcpp)
   ATP [cytosol] + H2O [cytosol] + sulfoacetate [periplasm] → ADP [cytosol] + H+ [cytosol] + phosphate [cytosol] + sulfoacetate [cytosol]

294. Taurine diffusion extracellular to periplasm (TAURtex)
   Taurine [extracellular space] ⇌ Taurine [periplasm]

295. taurine transport via ABC system, periplasmatic (TAURabcpp), EC 3.6.3.36
   ATP [cytosol] + H2O [cytosol] + Taurine [periplasm] → ADP [cytosol] + H+ [cytosol] + phosphate [cytosol] + Taurine [cytosol]

296. Taurocholate diffusion extracellular to periplasm (TCHOLAtex)
   taurocholate [extracellular space] ⇌ taurocholate [periplasm]

297. taurochenodeoxycholate diffusion extracellular to periplasm (TDCHOLAtex)
   taurochenodeoxycholate [extracellular space] ⇌ taurochenodeoxycholate [periplasm]

298. Thiamin diffusion extracellular to periplasm (THMtex)
   Thiamin [extracellular space] ⇌ Thiamin [periplasm]

299. thiamine transport via ABC system, periplasmatic (THMabcpp)
   ATP [cytosol] + H2O [cytosol] + Thiamin [periplasm] → ADP [cytosol] + H+ [cytosol] + phosphate [cytosol] + Thiamin [cytosol]

300. Thiamine Transport in via Proton Antiport, periplasmatic (THMt3pp)
   H+ [cytosol] + Thiamin [periplasm] ⇌ H+ [periplasm] + Thiamin [cytosol]

301. L-threonine diffusion extracellular to periplasm (THR_Ltex)
   L-threonine [extracellular space] ⇌ L-threonine [periplasm]

302. L-threonine reversible transport via proton symport, periplasmatic (THRt2rpp)
   H+ [periplasm] + L-threonine [periplasm] ⇌ H+ [cytosol] + L-threonine [cytosol]

303. L-tryptophan diffusion extracellular to periplasm (TRP_Ltex)
   L-tryptophan [extracellular space] ⇌ L-tryptophan [periplasm]

304. L-tryptophan reversible transport via proton symport, periplasmatic (TRPt2rpp)
   H+ [periplasm] + L-tryptophan [periplasm] ⇌ H+ [cytosol] + L-tryptophan [cytosol]

305. tetradecanoate (n-C14:0) diffusion extracellular to periplasm (TTDCAtex)
   tetradecanoate (n-C14:0) [extracellular space] ⇌ tetradecanoate (n-C14:0) [periplasm]

306. Tetradecanoate (Transport), periplasmatic (TTDCAtrpp)
   tetradecanoate (n-C14:0) [periplasm] ⇌ tetradecanoate (n-C14:0) [cytosol]

307. uracil diffusion extracellular to periplasm (URAtex)
   uracil [extracellular space] ⇌ uracil [periplasm]

308. uracil transport in via proton symport, periplasmatic (URAt2pp)
   H+ [periplasm] + uracil [periplasm] → H+ [cytosol] + uracil [cytosol]

309. L-valine diffusion extracellular to periplasm (VAL_Ltex)
   L-valine [extracellular space] ⇌ L-valine [periplasm]

310. L-valine transport via ABC system, periplasmatic (VALabcpp)
   ATP [cytosol] + H2O [cytosol] + L-valine [periplasm] → ADP [cytosol] + H+ [cytosol] + phosphate [cytosol] + L-valine [cytosol]

311. L-valine reversible transport via proton symport, periplasmatic (VALt2rpp)
   H+ [periplasm] + L-valine [periplasm] ⇌ H+ [cytosol] + L-valine [cytosol]

312. L-Valine Transport in via Sodium Symport, periplasmatic (VALt4pp)
   Sodium [periplasm] + L-valine [periplasm] → Sodium [cytosol] + L-valine [cytosol]

313. Xanthine diffusion extracellular to periplasm (XANtex)
   Xanthine [extracellular space] ⇌ Xanthine [periplasm]

314. xanthine transport in via proton symport, periplasmatic (XANt2pp)
   H+ [periplasm] + Xanthine [periplasm] → H+ [cytosol] + Xanthine [cytosol]

315. aldehydo-D-xylose diffusion extracellular to periplasm (XYL_Dtex)
   aldehydo-D-xylose [extracellular space] ⇌ aldehydo-D-xylose [periplasm]

316. D-xylose transport via ABC system, periplasmatic (XYLabcpp)
   ATP [cytosol] + H2O [cytosol] + aldehydo-D-xylose [periplasm] → ADP [cytosol] + H+ [cytosol] + phosphate [cytosol] + aldehydo-D-xylose [cytosol]

317. Zinc diffusion extracellular to periplasm (ZN2tex)
   Zinc [extracellular space] ⇌ Zinc [periplasm]

318. zinc transport via ABC system, periplasmatic (ZNabcpp), EC 3.6.3.5
   ATP [cytosol] + H2O [cytosol] + Zinc [periplasm] → ADP [cytosol] + H+ [cytosol] + phosphate [cytosol] + Zinc [cytosol]